# De Novo Triacylglycerol Biosynthesis TG(18:1(11Z)/22:0/24:1(15Z)) (SMP0075089, PW076105)

Organism: Bos taurus
Category: Metabolic

## Summary
A triglyceride (TG, triacylglycerol, TAG, or triacylglyceride) is an ester derived from glycerol and three fatty acids. Triglycerides are the main constituents of body fat in humans and other animals, as well as vegetable fat. They are also present in the blood to enable the bidirectional transference of adipose fat and blood glucose from the liver, and are a major component of human skin oils (Wikipedia). De novo biosynthesis of triglycerides is also known as the phosphatidic acid pathway, and it is mainly associated with the liver and adipose tissue. All membrane-localized enzymes are coloured dark green in the image. First, dihydroxyacetone phosphate (or glycerone phosphate) from glycolysis is used by the cytosolic enzyme glycerol-3-phosphate dehydrogenase [NAD(+)] to synthesize sn-glycerol 3-phosphate. Second, the mitochondrial outer membrane enzyme glycerol-3-phosphate acyltransferase esterifies an acyl-group to the sn-1 position of sn-glycerol 3-phosphate to form 1-acyl-sn-glycerol 3-phosphate (lysophosphatidic acid or LPA). The next three steps are localized to the endoplasmic reticulum membrane. The enzyme 1-acyl-sn-glycerol-3-phosphate acyltransferase converts LPA into phosphatidic acid (1,2-diacyl-sn-glycerol 3-phosphate) by esterifying an acyl-group to the sn-2 position of the glycerol backbone. Next, magnesium-dependent phosphatidate phosphatase catalyzes the conversion of phosphatidic acid into diacylglycerol. Last, the enzyme diacylglycerol O-acyltransferase synthesizes triacylglycerol from diacylglycerol and a fatty acyl-CoA.

## Reactions and transport
1. NADH + Dihydroxyacetone phosphate + Hydrogen Ion => NAD + Glycerol 3-phosphate; catalyst: Glycerol-3-phosphate dehydrogenase [NAD(+)], cytoplasmic (GPD1)
2. Glycerol 3-phosphate + cis-Vaccenoyl-CoA => Coenzyme A + LPA(18:1(11Z)/0:0); catalyst: Dihydroxyacetone phosphate acyltransferase (GNPAT)
3. Transport: LPA(18:1(11Z)/0:0) [Mitochondrial Outer Membrane] => LPA(18:1(11Z)/0:0) [Endoplasmic Reticulum Membrane]
4. Docosanoyl-CoA + LPA(18:1(11Z)/0:0) => Coenzyme A + PA(18:1(11Z)/22:0); catalyst: 1-acyl-sn-glycerol-3-phosphate acyltransferase alpha (AGPAT1)
5. PA(18:1(11Z)/22:0) + Water => DG(18:1(11Z)/22:0/0:0) + Phosphate; catalyst: Lipin 1 (LPIN1)
6. Nervonoyl-CoA + DG(18:1(11Z)/22:0/0:0) => Coenzyme A + TG(18:1(11Z)/22:0/24:1(15Z)); catalyst: Diacylglycerol O-acyltransferase 1 (DGAT1)

## Linked pathways
Glycolysis via Dihydroxyacetone phosphate

## Proteins
Glycerol-3-phosphate dehydrogenase [NAD(+)], cytoplasmic (GPD1, Q5EA88); Dihydroxyacetone phosphate acyltransferase (GNPAT, A4IF87); Lipin 1 (LPIN1, E1BPE8); Diacylglycerol O-acyltransferase 1 (DGAT1, Q8MK44); 1-acyl-sn-glycerol-3-phosphate acyltransferase alpha (AGPAT1, Q95JH2)

## Metabolites
Coenzyme A; DG(18:1(11Z)/22:0/0:0); Dihydroxyacetone phosphate; Docosanoyl-CoA; Glycerol 3-phosphate; Hydrogen Ion; LPA(18:1(11Z)/0:0); NAD; NADH; Nervonoyl-CoA; PA(18:1(11Z)/22:0); Phosphate; TG(18:1(11Z)/22:0/24:1(15Z)); Water; cis-Vaccenoyl-CoA